One subsystem of GCF_916862475 (apachecolab/GEM-Generation-Pipeline), a genome-scale metabolic model of an organism or community that the file does not name: 33 reactions and 12 genes.
The model file names no subsystems; reactions are grouped by the subsystem or pathway that their identifiers have in BiGG, VMH, KEGG or MetaCyc, so a group may be only a fragment of its pathway.

1. L-alanyl-gamma-L-glutamate peptidase, EC 3.4.13.18
   L-alanine-L-glutamate + H2O -> L-Alanine + L-Glutamate  (cytosol)
   Genes: WP_228942442.1

2. Murein D,D-endopeptidase (murein5px4p) (periplasm)
   H2O + Two disacharide linked murein units, pentapeptide crosslinked tetrapeptide (A2pm->D-ala) (middle of chain) -> Two linked disacharide pentapeptide and tetrapeptide murein units (uncrosslinked, middle of chain)  (periplasm)
   Genes: WP_228941129.1 or WP_228943309.1

3. Murein D,D-endopeptidase (murein4px4px4p) (periplasm)
   H2O + Three disacharide linked murein units (tetrapeptide crosslinked tetrapeptide (A2pm->D-ala) & tetrapeptide corsslinked tetrapeptide (A2pm->D-ala)) (middle of chain) -> Three disacharide linked murein units (tetrapeptide crosslinked tetrapeptide (A2pm->D-ala), one uncrosslinked tetrapaptide) (middle of chain)  (periplasm)
   Genes: WP_228941129.1 or WP_228943309.1

4. Murein lytic transglycosylase (murein4px4p4p) (periplasm)
   Three disacharide linked murein units (tetrapeptide crosslinked tetrapeptide (A2pm->D-ala), one uncrosslinked tetrapaptide) (middle of chain) -> N-Acetyl-D-glucosamine(anhydrous)N-Acetylmuramyl-tetrapeptide + Two disacharide linked murein units, tetrapeptide corsslinked tetrapeptide (A2pm->D-ala) (middle of chain)  (periplasm)
   Genes: WP_200920230.1

5. N-Acetyl-D-glucosamine(anhydrous)N-Acetylmuramyl-tetrapeptide amidase (periplasm)
   N-Acetyl-D-glucosamine(anhydrous)N-Acetylmuramyl-tetrapeptide + H2O -> L-alanine-D-glutamate-meso-2,6-diaminoheptanedioate-D-alanine + N-Acetyl-D-glucosamine(anhydrous)N-Acetylmuramic acid  (periplasm)
   Genes: WP_228941370.1

6. Tetrapeptide L,D-carboxypeptidase (periplasm)
   L-alanine-D-glutamate-meso-2,6-diaminoheptanedioate-D-alanine + H2O -> L-alanine-D-glutamate-meso-2,6-diaminoheptanedioate + D-Alanine  (periplasm)
   Genes: WP_228941129.1

7. Tripeptide (LalaDgluMdap) transport via ABC system (periplasm)
   L-alanine-D-glutamate-meso-2,6-diaminoheptanedioate [periplasm] + ATP [cytosol] + H2O [cytosol] -> L-alanine-D-glutamate-meso-2,6-diaminoheptanedioate [cytosol] + ADP [cytosol] + H+ [cytosol] + Phosphate [cytosol]
   Genes: WP_056863723.1 or (WP_056862771.1 and WP_228943337.1)

8. UDP-N-acetylmuramate:L-alanyl-gamma-D-glutamyl-meso-diaminopimelate ligase
   L-alanine-D-glutamate-meso-2,6-diaminoheptanedioate + ATP + UDP-N-acetylmuramate -> ADP + H+ + Phosphate + UDP-N-acetylmuramoyl-L-alanyl-D-gamma-glutamyl-meso-2,6-diaminopimelate  (cytosol)

9. Tetrapeptide (LalaDgluMdapDala) transport via ABC system (periplasm)
   L-alanine-D-glutamate-meso-2,6-diaminoheptanedioate-D-alanine [periplasm] + ATP [cytosol] + H2O [cytosol] -> L-alanine-D-glutamate-meso-2,6-diaminoheptanedioate-D-alanine [cytosol] + ADP [cytosol] + H+ [cytosol] + Phosphate [cytosol]
   Genes: WP_056863723.1 or (WP_056862771.1 and WP_228943337.1)

10. Tetrapeptide L,D-carboxypeptidase
   L-alanine-D-glutamate-meso-2,6-diaminoheptanedioate-D-alanine + H2O -> L-alanine-D-glutamate-meso-2,6-diaminoheptanedioate + D-Alanine  (cytosol)
   Genes: WP_228943184.1

11. UDP-N-acetylmuramate:L-alanyl-gamma-D-glutamyl-meso-diaminopimelate-D-alanine ligase
   L-alanine-D-glutamate-meso-2,6-diaminoheptanedioate-D-alanine + ATP + UDP-N-acetylmuramate -> ADP + H+ + Phosphate + UDP-N-acetylmuramoyl-L-alanyl-D-gamma-glutamyl-meso-2,6-diaminopimelate-D-alanine  (cytosol)

12. UDP-N-acetylmuramoyl-L-alanyl-D-gamma-glutamyl-meso-2,6-diaminopimelate-D-alanine L,D-carboxypeptidase
   H2O + UDP-N-acetylmuramoyl-L-alanyl-D-gamma-glutamyl-meso-2,6-diaminopimelate-D-alanine -> D-Alanine + UDP-N-acetylmuramoyl-L-alanyl-D-gamma-glutamyl-meso-2,6-diaminopimelate  (cytosol)
   Genes: WP_228943184.1

13. N-Acetyl-D-glucosamine(anhydrous)N-Acetylmuramyl-tetrapeptide L,D-carboxypeptidase (periplasmic)
   N-Acetyl-D-glucosamine(anhydrous)N-Acetylmuramyl-tetrapeptide + H2O -> D-Alanine + N-Acetyl-D-glucosamine(anhydrous)N-Acetylmuramyl-tripeptide  (periplasm)
   Genes: WP_228941129.1

14. N-Acetyl-D-glucosamine(anhydrous)N-Acetylmuramyl-tripeptide amidase (periplasm)
   N-Acetyl-D-glucosamine(anhydrous)N-Acetylmuramyl-tripeptide + H2O -> L-alanine-D-glutamate-meso-2,6-diaminoheptanedioate + N-Acetyl-D-glucosamine(anhydrous)N-Acetylmuramic acid  (periplasm)
   Genes: WP_228941370.1

15. GlcNAc-anhMurNAc tripeptide transport in via proton symport (periplasm)
   N-Acetyl-D-glucosamine(anhydrous)N-Acetylmuramyl-tripeptide [periplasm] + H+ [periplasm] -> N-Acetyl-D-glucosamine(anhydrous)N-Acetylmuramyl-tripeptide [cytosol] + H+ [cytosol]

16. N-Acetyl-D-glucosamine(anhydrous)N-Acetylmuramyl-tripeptide amidase
   N-Acetyl-D-glucosamine(anhydrous)N-Acetylmuramyl-tripeptide + H2O -> L-alanine-D-glutamate-meso-2,6-diaminoheptanedioate + N-Acetyl-D-glucosamine(anhydrous)N-Acetylmuramic acid  (cytosol)
   Genes: WP_228941370.1

17. N-Acetyl-D-glucosamine(anhydrous)N-Acetylmuramyl beta -1,4-N-acetylglucosaminidase
   N-Acetyl-D-glucosamine(anhydrous)N-Acetylmuramic acid + H2O -> N-Acetyl-D-glucosamine + 1,6-anhydrous-N-Acetylmuramate  (cytosol)
   Genes: WP_228942744.1 or WP_228942771.1

18. N-acetylglucosamine kinase, EC 2.7.1.59
   N-Acetyl-D-glucosamine + ATP -> N-Acetyl-D-glucosamine 6-phosphate + ADP + H+  (cytosol)

19. 1,6-anhydrous-N-Acetylmuramate kinase
   1,6-anhydrous-N-Acetylmuramate + ATP + H2O -> N-acetylmuramate 6-phosphate + ADP + H+  (cytosol)

20. N-Acetyl-D-glucosamine(anhydrous)N-Acetylmuramyl-tripeptide beta -1,4-N-acetylglucosaminidase
   N-Acetyl-D-glucosamine(anhydrous)N-Acetylmuramyl-tripeptide + H2O -> N-Acetyl-D-glucosamine + 1,6-anhydrous-N-Acetylmuramyl-tripeptide  (cytosol)
   Genes: WP_228942744.1 or WP_228942771.1

21. Anhydrous-N-Acetylmuramyl-tripeptide amidase
   1,6-anhydrous-N-Acetylmuramyl-tripeptide + H2O -> L-alanine-D-glutamate-meso-2,6-diaminoheptanedioate + 1,6-anhydrous-N-Acetylmuramate  (cytosol)
   Genes: WP_228941370.1

22. GlcNAc-anhMurNAc tetrapeptide transport in via proton symport (periplasm)
   N-Acetyl-D-glucosamine(anhydrous)N-Acetylmuramyl-tetrapeptide [periplasm] + H+ [periplasm] -> N-Acetyl-D-glucosamine(anhydrous)N-Acetylmuramyl-tetrapeptide [cytosol] + H+ [cytosol]

23. N-Acetyl-D-glucosamine(anhydrous)N-Acetylmuramyl-tetrapeptide amidase
   N-Acetyl-D-glucosamine(anhydrous)N-Acetylmuramyl-tetrapeptide + H2O -> L-alanine-D-glutamate-meso-2,6-diaminoheptanedioate-D-alanine + N-Acetyl-D-glucosamine(anhydrous)N-Acetylmuramic acid  (cytosol)
   Genes: WP_228941370.1

24. N-Acetyl-D-glucosamine(anhydrous)N-Acetylmuramyl-tetrapeptide L,D-carboxypeptidase
   N-Acetyl-D-glucosamine(anhydrous)N-Acetylmuramyl-tetrapeptide + H2O -> D-Alanine + N-Acetyl-D-glucosamine(anhydrous)N-Acetylmuramyl-tripeptide  (cytosol)
   Genes: WP_228943184.1

25. N-Acetyl-D-glucosamine(anhydrous)N-Acetylmuramyl-tetrapeptide beta -1,4-N-acetylglucosaminidase
   N-Acetyl-D-glucosamine(anhydrous)N-Acetylmuramyl-tetrapeptide + H2O -> N-Acetyl-D-glucosamine + 1,6-anhydrous-N-Acetylmuramyl-tetrapeptide  (cytosol)
   Genes: WP_228942744.1 or WP_228942771.1

26. Anhydrous-N-Acetylmuramyl-tetrapeptide amidase
   1,6-anhydrous-N-Acetylmuramyl-tetrapeptide + H2O -> L-alanine-D-glutamate-meso-2,6-diaminoheptanedioate-D-alanine + 1,6-anhydrous-N-Acetylmuramate  (cytosol)
   Genes: WP_228941370.1

27. Anhydrous-N-Acetylmuramyl-tetrapeptide L,D-carboxypeptidase
   1,6-anhydrous-N-Acetylmuramyl-tetrapeptide + H2O -> D-Alanine + 1,6-anhydrous-N-Acetylmuramyl-tripeptide  (cytosol)
   Genes: WP_228943184.1

28. Murein D,D-endopeptidase (murein4px4p) (periplasm)
   H2O + Two disacharide linked murein units, tetrapeptide corsslinked tetrapeptide (A2pm->D-ala) (middle of chain) -> Two linked disacharide tetrapeptide murein units (uncrosslinked, middle of chain)  (periplasm)
   Genes: WP_228941129.1 or WP_228943309.1

29. Murein lytic transglycosylase (murein4p4p) (periplasm)
   Two linked disacharide tetrapeptide murein units (uncrosslinked, middle of chain) -> 2 N-Acetyl-D-glucosamine(anhydrous)N-Acetylmuramyl-tetrapeptide  (periplasm)
   Genes: WP_200920230.1

30. Murein L,D-endopeptidase (murein3px3p) (periplasm)
   H2O + Two disacharide linked murein units, tripeptide crosslinked tripeptide (A2pm->A2pm) (middle of chain) -> Two linked disacharide tripeptide murein units (uncrosslinked, middle of chain)  (periplasm)
   Genes: WP_200920035.1

31. Murein lytic transglycosylase (murein3p3p) (periplasm)
   Two linked disacharide tripeptide murein units (uncrosslinked, middle of chain) -> 2 N-Acetyl-D-glucosamine(anhydrous)N-Acetylmuramyl-tripeptide  (periplasm)
   Genes: WP_200920230.1

32. Murein L,D-endopeptidase (murein5px3p) (periplasm)
   H2O + Two disacharide linked murein units, pentapeptide corsslinked tripeptide (A2pm->A2pm) (middle of chain) -> Two linked disacharide pentapeptide and tripeptide murein units (uncrosslinked, middle of chain)  (periplasm)
   Genes: WP_200920035.1

33. Murein lytic transglycosylase (murein4p3p) (periplasm)
   Two linked disacharide tetrapeptide and tripeptide murein units (uncrosslinked, middle of chain) -> N-Acetyl-D-glucosamine(anhydrous)N-Acetylmuramyl-tripeptide + N-Acetyl-D-glucosamine(anhydrous)N-Acetylmuramyl-tetrapeptide  (periplasm)
   Genes: WP_200920230.1

Subsystem: Murein Recycling